A KEGG organism pathway
Organism: Brucella suis ZW046 (Prokaryotes > Bacteria > Alphaproteobacteria > Brucella)
Projected from a reference pathway through KEGG orthologs, so not all of it need apply to this organism.

Interactions and regulation (reference wiring, genes placed by orthology):
- Succinate semialdehyde inhibits IY72_07860 [blcR].

Genes:
- IY72_05270: RNA-binding protein Hfq [K03666]
- IY72_04770: phospho-2-dehydro-3-deoxyheptonate aldolase [K01626; EC 2.5.1.54]
- IY72_06515: isomerase [K06998; EC 5.3.3.17]
- IY72_12440: conjugal transfer protein TrbJ [K20266]
- IY72_12430: conjugal transfer protein TrbL [K07344]
- IY72_15015: ABC transporter substrate-binding protein [K02055]
- IY72_11205: iron ABC transporter substrate-binding protein [K02055]
- IY72_12250: spermidine/putrescine ABC transporter substrate-binding protein [K02055]
- IY72_15000: ABC transporter permease [K02053]
- IY72_11195: spermidine/putrescine ABC transporter permease [K02053]
- IY72_12265: polyamine ABC transporter permease [K02053]
- IY72_15005: ABC transporter permease [K02054]
- IY72_11200: acriflavin resistance protein [K02054]
- IY72_12260: ABC transporter permease [K02054]
- IY72_15010: spermidine/putrescine ABC transporter ATP-binding protein [K02052]
- IY72_11190: spermidine/putrescine ABC transporter ATPase [K02052]
- IY72_12255: spermidine/putrescine ABC transporter ATPase [K02052]
- IY72_06140: amino acid-binding protein [K01999]
- IY72_10810: amino acid ABC transporter substrate-binding protein [K01999]
- IY72_15715: ABC transporter permease [K01999]
- IY72_12565: amino acid-binding protein [K01999]
- IY72_12610: amino acid-binding protein [K01999]
- IY72_14150: amino acid ABC transporter substrate-binding protein [K01999]
- IY72_14155: amino acid ABC transporter substrate-binding protein [K01999]
- IY72_16885: branched-chain amino acid ABC transporter substrate-binding protein [K01999]
- IY72_16980: amino acid ABC transporter substrate-binding protein [K01999]
- IY72_17145: amino acid-binding protein [K01999]
- IY72_13835: amino acid-binding protein [K01999]
- IY72_08510: amino acid ABC transporter substrate-binding protein [K01999]
- IY72_08515: amino acid ABC transporter substrate-binding protein [K01999]
- IY72_15730: ABC transporter permease [K01997]
- IY72_12570: branched-chain amino acid ABC transporter permease [K01997]
- IY72_17150: ABC transporter permease [K01997]
- IY72_16890: branched-chain amino acid ABC transporter permease [K01997]
- IY72_16985: branched-chain amino acid ABC transporter permease [K01997]
- IY72_13840: ABC transporter permease [K01997]
- IY72_08540: branched-chain amino acid transporter permease subunit LivH [K01997]
- IY72_14180: branched-chain amino acid transporter permease subunit LivH [K01997]
- IY72_12580: branched-chain amino acid ABC transporter ATP-binding protein [K01995, K01998]
- IY72_16895: branched-chain amino acid ABC transporter ATP-binding protein [K01995, K01998]
- IY72_15735: ABC transporter permease [K01998]
- IY72_17155: branched-chain amino acid ABC transporter permease [K01998]
- IY72_08535: ABC transporter permease [K01998]
- IY72_13845: branched-chain amino acid ABC transporter permease [K01998]
- IY72_14175: ABC transporter permease [K01998]
- IY72_15720: amino acid ABC transporter ATP-binding protein [K01995]
- IY72_17160: branched-chain amino acid ABC transporter substrate-binding protein [K01995]
- IY72_16995: branched-chain amino acid ABC transporter ATP-binding protein [K01995]
- IY72_13850: hemolysin III [K01995]
- IY72_08530: branched-chain amino acid ABC transporter ATP-binding protein [K01995]
- IY72_14170: branched-chain amino acid ABC transporter ATP-binding protein [K01995]
- IY72_15725: histidinol dehydrogenase [K01996]
- IY72_16900: branched-chain amino acid ABC transporter ATP-binding protein [K01996]
- livF (IY72_17000): leucine/isoleucine/valine transporter ATP-binding subunit [K01996]
- livF (IY72_12585): leucine/isoleucine/valine transporter ATP-binding subunit [K01996]
- IY72_17165: mannosyltransferase [K01996]
- IY72_13855: branched-chain amino acid ABC transporter [K01996]
- IY72_07860: IclR family transcriptional regulator [K20539]
- IY72_01285: long-chain fatty acid--CoA ligase [K01897; EC 6.2.1.3]
- IY72_16650: Fur family transcriptional regulator [K09823]
- IY72_03570: 5-amino-6-(5-phosphoribosylamino)uracil reductase [K11752; EC 3.5.4.26, 1.1.1.193]
- IY72_13270: ABC transporter substrate-binding protein [K15580]
- IY72_13275: ABC transporter substrate-binding protein [K15580]
- IY72_00020: ABC transporter [K15581]
- IY72_13265: ABC transporter [K15581]
- IY72_00015: peptide ABC transporter permease [K15582]
- IY72_13260: peptide ABC transporter permease [K15582]
- IY72_00010: microcin ABC transporter ATP-binding protein [K10823, K15583]
- IY72_13255: microcin ABC transporter ATP-binding protein [K10823, K15583]
- IY72_14895: ABC transporter substrate-binding protein [K02035]
- IY72_07550: ABC transporter substrate-binding protein [K02035]
- IY72_07580: peptide ABC transporter substrate-binding protein [K02035]
- IY72_07610: glutathione-binding protein [K02035]
- IY72_12655: peptide ABC transporter substrate-binding protein [K02035]
- IY72_16010: ABC transporter substrate-binding protein [K02035]
- IY72_16410: ABC transporter substrate-binding protein [K02035]
- IY72_16440: peptide ABC transporter substrate-binding protein [K02035]
- IY72_16470: glutathione-binding protein [K02035]
- IY72_13485: bicyclomycin resistance protein [K02035]
- IY72_14890: ABC transporter permease [K02033]
- IY72_07535: peptide ABC transporter permease [K02033]
- IY72_07585: peptide ABC transporter [K02033]
- IY72_07615: peptide ABC transporter permease [K02033]
- IY72_12650: peptide permease [K02033]
- IY72_16005: peptide ABC transporter [K02033]
- IY72_16395: peptide ABC transporter permease [K02033]
- IY72_16445: peptide ABC transporter [K02033]
- IY72_16475: peptide ABC transporter permease [K02033]
- IY72_14885: peptide ABC transporter permease [K02034]
- IY72_07530: D-ala-D-ala transporter subunit [K02034]
- IY72_07590: peptide ABC transporter permease [K02034]
- IY72_07620: peptide ABC transporter permease [K02034]
- IY72_12645: peptide ABC transporter permease [K02034]
- IY72_16000: peptide ABC transporter permease [K02034]
- IY72_16390: D-ala-D-ala transporter subunit [K02034]
- IY72_16450: peptide ABC transporter permease [K02034]
- IY72_16480: peptide ABC transporter permease [K02034]
- IY72_14880: ABC transporter ATP-binding protein [K02031]
- dppD (IY72_12635): peptide ABC transporter ATP-binding protein [K02031]
- IY72_16490: peptide ABC transporter ATP-binding protein [K02031]
- IY72_16455: peptide ABC transporter ATP-binding protein [K02031]
- IY72_16385: ABC transporter [K02031]
- IY72_07595: peptide ABC transporter ATP-binding protein [K02031]
- IY72_07525: ABC transporter [K02031]
- IY72_15995: ABC transporter [K02031]
- IY72_15990: peptide ABC transporter ATP-binding protein [K02032]
- IY72_07520: peptide ABC transporter ATPase [K02032]
- IY72_14875: peptide ABC transporter ATP-binding protein [K02032]
- IY72_16380: peptide ABC transporter ATPase [K02032]
- IY72_16495: peptide ABC transporter ATP-binding protein [K02032]
- IY72_16460: hypothetical protein [K02032]
- IY72_07600: hypothetical protein [K02032]
- IY72_07630: peptide ABC transporter ATP-binding protein [K02032]
- IY72_16060: insertase [K03217]
- IY72_04175: preprotein translocase subunit SecD/SecF [K12257]
- IY72_06295: preprotein translocase subunit SecD/SecF [K12257]
- IY72_12165: preprotein translocase subunit SecD/SecF [K12257]
- IY72_05930: preprotein translocase subunit SecE [K03073]
- IY72_05390: preprotein translocase subunit SecG [K03075]
- IY72_05760: preprotein translocase subunit SecY [K03076]
- IY72_04170: membrane protein [K03210]
- IY72_12170: membrane protein [K03210]
- IY72_09265: preprotein translocase subunit SecA [K03070; EC 7.4.2.8]
- IY72_09220: cell division protein FtsY [K03110]
- IY72_10200: preprotein translocase subunit SecB [K03071]
- IY72_14360: RNA-binding protein [K03106; EC 3.6.5.4]
- IY72_08715: RNA-binding protein [K03106; EC 3.6.5.4]

Name of this pathway: Quorum sensing - Brucella suis ZW046
KEGG pathway bsg02024
Class: Cellular Processes > Cellular community - prokaryotes

Quorum sensing (QS) is a regulatory system that allows bacteria to share information about cell density and adjust gene expression accordingly. All QS bacteria produce and release chemical signal molecules called autoinducers (AIs) that increase in concentration as a function of cell density. The most commonly studied AIs belong to one of the following three categories: acylated homoserine lactones, also referred to as AI-1, used by Gram-negative bacteria; peptide signals, used by Gram-positive bacteria; and AI-2, used by both Gram-negative and Gram-positive bacteria. QS can be divided into at least 4 steps: production of AIs by the bacterial cell; release of AIs, either actively or passively, into the surrounding environment; recognition of AIs by specific receptors; and leading to changes in gene regulation once they exceed a threshold concentration. The processes controlled by QS include virulence, competence, conjugation, antibiotic production, motility, sporulation, and biofilm formation.
